One subsystem of Path2Models BMID000000142621, a genome-scale metabolic model of Thermacetogenium phaeum (strain ATCC BAA-254 / DSM 12270 / PB): 11 reactions and 9 genes.
The model assigns no subsystems; reactions are grouped by the KEGG pathway of their KEGG reaction, so a group may be only a fragment of its pathway. Arrows are two-way because the pipeline did not curate directions.

1. alpha-D-Glucose 6-phosphate ketol-isomerase, EC 5.3.1.9
   beta-D-fructofuranose 6-phosphate(2-) ⇌ alpha-D-glucose 6-phosphate(2-)  (intracellular)
   Genes: Tph_c06670

2. alpha-D-Glucose 1-phosphate 1,6-phosphomutase, EC 5.4.2.10, 5.4.2.2, 5.4.2.5, 5.4.2.6, 5.4.2.8
   alpha-D-glucose 6-phosphate(2-) ⇌ alpha-D-glucose 1-phosphate(2-)  (intracellular)
   Genes: Tph_c29090

3. UTP:alpha-D-glucose-1-phosphate uridylyltransferase, EC 2.7.7.9
   H(+) + diphosphate(3-) + UDP-D-glucose(2-) ⇌ H(+) + UTP (3-) + alpha-D-glucose 1-phosphate(2-)  (intracellular)
   Genes: Tph_c05330

4. ATP:alpha-D-glucose 6-phosphotransferase, EC 2.7.1.1, 2.7.1.2
   H(+) + alpha-D-glucose 6-phosphate(2-) + ADP ⇌ ATP + alpha-D-glucose  (intracellular)
   Genes: Tph_c06680

5. maltose glucohydrolase, EC 3.2.1.20
   maltose + H2O ⇌ 2 alpha-D-glucose  (intracellular)
   Genes: Tph_c26440

6. alpha-D-Glucose 6-phosphate phosphohydrolase, EC 3.1.3.9
   H2O + alpha-D-glucose 6-phosphate(2-) ⇌ phosphate + alpha-D-glucose  (intracellular)
   Genes: Tph_c06680

7. UDP-glucose:NAD+ 6-oxidoreductase, EC 1.1.1.22
   H2O + UDP-D-glucose(2-) + 2 NAD(+) ⇌ 3 H(+) + 2 NADH(2-) + UDP-alpha-D-glucuronate(3-)  (intracellular)
   Genes: Tph_c02690

8. 1,4-alpha-D-Glucan:1,4-alpha-D-glucan 4-alpha-D-glycosyltransferase, EC 2.4.1.25
   maltose ⇌ D-glucopyranose + linear maltodextrin  (intracellular)
   Genes: Tph_c26440

9. ADP-glucose:1,4-alpha-D-glucan 4-alpha-D-glucosyltransferase, EC 2.4.1.21
   linear maltodextrin + ADP ⇌ ADP-D-glucose + linear maltodextrin  (intracellular)
   Genes: Tph_c11790

10. ADP-glucose: D-glucose 1-alpha-D-glucosyltransferase, EC 2.4.1.245
   H(+) + alpha,alpha-trehalose + ADP ⇌ D-glucopyranose + ADP-D-glucose  (intracellular)
   Genes: Tph_c26450

11. R09995
   alpha,alpha-trehalose ⇌ starch  (intracellular)
   Genes: Tph_c26460

Subsystem: Starch and sucrose metabolism